One subsystem of 1101_or_mb1_mdr_rdr_dp_mb2_lib_bz_fix (JorgeAEP/JorgeEspejel_MasterThesis), a genome-scale metabolic model of an organism or community that the file does not name: 4 reactions and 4 genes.
The model file names no subsystems; reactions are grouped by the subsystem or pathway that their identifiers have in BiGG, VMH, KEGG or MetaCyc, so a group may be only a fragment of its pathway.

reaction | equation | compartment | EC | gene rule | PMID
2 5 diketo D gluconate reductase | 2,5-diketo-D-gluconate + H+ + NADPH -> 2-Dehydro-D-gluconate + NADP+ | cytosol | - | HAOEBK_03045 | -
Ketoglutarate semialdehyde dehydrogenase | 2 5 Dioxopentanoate + H2O + NADP+ <-> 2-Oxoglutarate + 2 H+ + NADPH | cytosol | - | HAOEBK_00440 or HAOEBK_02063 | -
Galacturonate dehydrogenase | D-Galacturonate + H2O + NAD+ <-> D-Galactarate + 2 H+ + NADH | cytosol | - | HAOEBK_00034 | -
Glucoronate dehydrogenase | D-Glucuronate + H2O + NAD+ <-> D-Glucarate + 2 H+ + NADH | cytosol | - | HAOEBK_00034 | -

Subsystem: Alternate Carbon, Ascorbate and Aldarate Metabolism